A KEGG organism pathway
Organism: Helicobacter pylori Shi112 (Prokaryotes > Bacteria > Campylobacterota > Helicobacter)
Derived from the reference map by orthology, which does not show that the pathway is active here.

Reaction sequence 1
(1) D-Fructose 6-phosphate => D-Glucosamine 6-phosphate. L-Glutamine + D-Fructose 6-phosphate <=> L-Glutamate + D-Glucosamine 6-phosphate (R00768, EC 2.6.1.16). Catalysed by glutamine---fructose-6-phosphate transaminase (isomerizing): HPSH112_07730.
(2) D-Glucosamine 6-phosphate <=> alpha-D-Glucosamine 1-phosphate. alpha-D-Glucosamine 1-phosphate <=> D-Glucosamine 6-phosphate (R02060, EC 5.4.2.10). Catalysed by phosphoglucosamine mutase: glmM (HPSH112_00365).
(3) alpha-D-Glucosamine 1-phosphate => N-Acetyl-alpha-D-glucosamine 1-phosphate. Acetyl-CoA + alpha-D-Glucosamine 1-phosphate <=> CoA + N-Acetyl-alpha-D-glucosamine 1-phosphate (R05332, EC 2.3.1.157). Catalysed by bifunctional UDP-N-acetylglucosamine pyrophosphorylase / glucosamine-1-phosphate N-acetyltransferase: glmU (HPSH112_03600).
(4) N-Acetyl-alpha-D-glucosamine 1-phosphate => UDP-N-acetyl-alpha-D-glucosamine. UTP + N-Acetyl-alpha-D-glucosamine 1-phosphate <=> Diphosphate + UDP-N-acetyl-alpha-D-glucosamine (R00416, EC 2.7.7.23). Catalysed by bifunctional UDP-N-acetylglucosamine pyrophosphorylase / glucosamine-1-phosphate N-acetyltransferase: glmU.
(5) UDP-N-acetyl-alpha-D-glucosamine => UDP-N-acetyl-3-(1-carboxyvinyl)-D-glucosamine. Phosphoenolpyruvate + UDP-N-acetyl-alpha-D-glucosamine <=> UDP-N-acetyl-3-(1-carboxyvinyl)-D-glucosamine + Orthophosphate (R00660, EC 2.5.1.7). Catalysed by UDP-N-acetylglucosamine 1-carboxyvinyltransferase: HPSH112_03775.
(6) UDP-N-acetyl-3-(1-carboxyvinyl)-D-glucosamine => UDP-N-acetylmuramate. UDP-N-acetylmuramate + NAD+ <=> UDP-N-acetyl-3-(1-carboxyvinyl)-D-glucosamine + NADH + H+ (R03191, EC 1.3.1.98). Catalysed by UDP-N-acetylmuramate dehydrogenase: murB (HPSH112_07170). Alternatively: UDP-N-acetylmuramate + NADP+ <=> UDP-N-acetyl-3-(1-carboxyvinyl)-D-glucosamine + NADPH + H+ (R03192, EC 1.3.1.98). Catalysed by UDP-N-acetylmuramate dehydrogenase: murB.

Reaction sequence 2
(1) alpha-D-Glucose => alpha-D-Glucose 6-phosphate. ATP + alpha-D-Glucose <=> ADP + alpha-D-Glucose 6-phosphate (R01786, EC 2.7.1.2). Catalysed by glucokinase: glk (HPSH112_05455).
(2) alpha-D-Glucose 6-phosphate <=> D-Glucose 1-phosphate. D-Glucose 1-phosphate <=> alpha-D-Glucose 6-phosphate (R00959, EC 5.4.2.2). Catalysed by phosphomannomutase / phosphoglucomutase: HPSH112_06380.
(3) D-Glucose 1-phosphate <=> UDP-glucose. UTP + D-Glucose 1-phosphate <=> Diphosphate + UDP-glucose (R00289, EC 2.7.7.9). Catalysed by UTP--glucose-1-phosphate uridylyltransferase: HPSH112_03785.

Reaction sequence 3 (genes listed for only part of it)
(1) D-Mannose => D-Mannose 6-phosphate. Reaction R01326. No gene is listed for this step.
(2) D-Mannose 6-phosphate <=> D-Mannose 1-phosphate (R01818, EC 5.4.2.8). Catalysed by phosphomannomutase / phosphoglucomutase: HPSH112_06380.
(3) D-Mannose 1-phosphate <=> GDP-mannose. GTP + D-Mannose 1-phosphate <=> Diphosphate + GDP-mannose (R00885, EC 2.7.7.13). Catalysed by mannose-1-phosphate guanylyltransferase: HPSH112_00200.

Further reactions
* UDP-glucose <=> UDP-alpha-D-galactose (R00291, EC 5.1.3.2). Catalysed by UDP-glucose 4-epimerase: HPSH112_05410.
* alpha-D-Glucose 6-phosphate <=> beta-D-Fructose 6-phosphate (R02740, EC 5.3.1.9). Catalysed by glucose-6-phosphate isomerase: pgi (HPSH112_05800).
* alpha-D-Glucose 6-phosphate <=> D-Fructose 6-phosphate (R13199, EC 5.3.1.9). Catalysed by glucose-6-phosphate isomerase: pgi.
* GDP-L-fucose <=> GDP-4-dehydro-6-deoxy-D-mannose. GDP-L-fucose + NADP+ <=> GDP-4-dehydro-6-deoxy-D-mannose + NADPH + H+ (R05692, EC 1.1.1.271). Catalysed by GDP-L-fucose synthase: HPSH112_00210.

Other genes on the map
* HPSH112_03620: putative lipopolysaccharide biosynthesis protein [K13016; EC 1.1.1.335]
* HPSH112_02785: UDP-GlcNAc C6 dehydratase [K15894; EC 4.2.1.115]
* HPSH112_05385: spore coat polysaccharide biosynthesis protein C [K15895; EC 2.6.1.92]
* HPSH112_01935: flagellar biosynthesis protein G [K15896; EC 2.3.1.202]
* HPSH112_01930: CMP-N-acetylneuraminic acid synthetase NeuA [K15897; EC 3.6.1.57]
* HPSH112_00870: sialic acid synthase [K15898; EC 2.5.1.97]
* HPSH112_01925: CMP-N-acetylneuraminic acid synthetase [K15899; EC 2.7.7.81]
* HPSH112_00205: GDP-D-mannose dehydratase [K01711; EC 4.2.1.47]

This pathway is Amino sugar and nucleotide sugar metabolism - Helicobacter pylori Shi112.
KEGG pathway hhp00520
Class: Metabolism > Glycan biosynthesis and metabolism

Modules complete in this genome
* UDP-Glc biosynthesis, Glc => UDP-Glc (M00549)
* UDP-GlcNAc biosynthesis, prokaryotes, Fru-6P => UDP-GlcNAc (M00909)
* UDP-MurNAc biosynthesis, Fru-6P => UDP-MurNAc (M00995)
